Steroid degradation in Legionella lansingensis
Subsystem of 45067.5 (emmamglass/PATHGENN), a genome-scale metabolic model of Legionella lansingensis. It holds 3 reactions and 2 genes.
The model file names no subsystems; reactions are grouped by the subsystem or pathway that their identifiers have in BiGG, VMH, KEGG or MetaCyc, so a group may be only a fragment of its pathway.
Gene identifiers with a prefix, such as metg:HT051_00245, appear to be sequence matches in KEGG and can belong to other species.

reaction | equation | compartment | EC | gene rule | PMID
epiandrosterone:NAD+ oxidoreductase | Epiandrosterone + NAD <=> Androstanedione + NADH + H+ | cytosol | 1.1.1.51 | metg:HT051_00245 | -
Dehydroepiandrosterone:Nad+ Oxidoreductase | NAD + DHA <=> 5-Androstene-3,17-dione + NADH + H+ | cytosol | 1.1.1.145, 1.1.1.51 | metg:HT051_00245 | -
Cholesterol:oxygen oxidoreductase | O2 + Cholesterol => Cholestenone + H2O2 | cytosol | 1.1.3.6 | llg:44548918_01159 | -